Lysine metabolism in Salmonella enterica subsp enterica serovar Typhimurium str STm10
Subsystem of AGORA2 Salmonella enterica subsp enterica serovar Typhimurium str STm10, a genome-scale metabolic model of Salmonella enterica subsp enterica serovar Typhimurium str STm10, version 2.01. It holds 22 reactions and 24 genes.

reaction | equation | compartment | EC | gene rule | PMID
2OXOADOX: 2-oxodipate:lipoamide 2-oxidoreductase(decarboxylating and acceptor-succinylating) | 2-oxoadipate(2-) + CoA + NAD+ -> CO2 + glutaryl-CoA(5-) + NADH | cytosol | - | WP_000972957.1 | -
ACCOALYS2: Lysine biosynthesis AAA pathway 2/AcetylCoA to Lysine | N2-Acetyl-L-aminoadipyl-delta-phosphate + NADPH -> N2-Acetyl-L-aminoadipate semialdehyde + NADP+ + phosphate | cytosol | - | WP_000799940.1 or WP_001289141.1 or B578_RS44425 | -
CELYSOR: N2-(D-1-carboxylethyl)-L-lysine:NADP+ oxidoreductase (L-lysine-forming) | H2O + Lysopine + NADP+ <-> H+ + L-lysine + NADPH + Pyruvate | cytosol | - | WP_000412195.1 or B578_RS36930 | -
LYSAM: Lysine 2,3-aminomutase (EC 5.4.3.2) | L-lysine <-> (3S)-3,6-Diaminohexanoate | cytosol | 5.4.3.2 | B578_RS34180 | -
LYSDC: lysine decarboxylase | H+ + L-lysine -> 1,5-Diaminopentane + CO2 | cytosol | 4.1.1.18 | (WP_001278579.1 or WP_000978690.1) or B578_RS47800 or B578_RS31995 | -
DAPAT: Cadaverine aminotranferase | 1,5-Diaminopentane + 2-Oxoglutarate -> L-glutamate + H2O + H+ + Piperideine | cytosol | - | - | -
APTNAT: 5-aminopentanoate:2-oxoglutarate aminotransferase | 5-Aminopentanoate + 2-Oxoglutarate <-> L-glutamate + 5-Oxopentanoate | cytosol | 2.6.1.48 | - | -
SDPTA: succinyldiaminopimelate transaminase | 2-Oxoglutarate + N-Succinyl-LL-2,6-diaminoheptanedioate <-> L-glutamate + N-Succinyl-2-L-amino-6-oxoheptanedioate | cytosol | 2.6.1.17 | 1218150.3.3486_8.peg | -
OXPTNDH: glutarate-semialdehyde:NAD+ oxidoreductase | H2O + NAD+ + 5-Oxopentanoate <-> Glutarate + 2 H+ + NADH | cytosol | 1.2.1.20 | - | -
GLCOAS: glutaryl-CoA synthetase | ATP + CoA + Glutarate -> ADP + glutaryl-CoA(5-) + phosphate | cytosol | 6.2.1.6 | - | -
PPRDNDH: Piperideine dehydrogenase | 2 H2O + NAD+ + Piperideine -> 5-Aminopentanoate + H+ + NADH | cytosol | 1.5.1 | - | -
LYSR: Lysine racemase | L-lysine <-> D-lysine | cytosol | - | B578_RS41650 or B578_RS50480 | -
DAHAM: D-2,6-Diaminohexanoic acid 5,6-aminomutase | D-lysine <-> 2,5-Diaminohexanoate | cytosol | - | WP_000045268.1 | -
4HTHDS: 4-hydroxy-tetrahydrodipicolinate synthase | L-Aspartate 4-semialdehyde + Pyruvate <-> 4-hydroxy-tetrahydrodipicolinate + H2O + H+ | cytosol | - | 1218150.3.2570.peg | -
4HTHDR: 4-hydroxy-tetrahydrodipicolinate reductase | 4-hydroxy-tetrahydrodipicolinate + H+ + NADH <-> H2O + NAD+ + 2,3,4,5-Tetrahydrodipicolinate | cytosol | - | 1218150.3.9.peg | -
THDPS: tetrahydrodipicolinate succinylase | H2O + Succinyl-CoA + 2,3,4,5-Tetrahydrodipicolinate -> CoA + N-Succinyl-2-L-amino-6-oxoheptanedioate | cytosol | 2.3.1.117 | 1218150.3.174.peg | -
DAPDA: N-acetyl-L,L-diaminopimelate deacetylase | H2O + N6-Acetyl-LL-2,6-diaminoheptanedioate <-> LL-2,6-Diaminoheptanedioate + Acetate | cytosol | 3.5.1.47 | 1218150.3.3963_17.peg | -
DAPE: diaminopimelate epimerase | LL-2,6-Diaminoheptanedioate <-> meso-2,6-Diaminoheptanedioate | cytosol | 5.1.1.7 | B578_RS41820 or WP_001160671.1 | -
DAPDC: diaminopimelate decarboxylase | meso-2,6-Diaminoheptanedioate + H+ -> CO2 + L-lysine | cytosol | 4.1.1.20 | 1218150.3.2276_21.peg | -
HMR_6975: HMR 6975 | S-Adenosyl-L-methionine + Peptidyl-L-lysine -> Protein N6-Methyl-L-Lysine + S-Adenosyl-L-homocysteine | cytosol | 2.1.1.43 | B578_RS49925 | -
HMR_6976: S-Adenosyl-L-Methionine:Cytochrome-C-L-Lysine N6-Methyltransferase | Protein N6-Methyl-L-Lysine + S-Adenosyl-L-methionine -> Protein N6,N6-dimethyl-L-lysine + S-Adenosyl-L-homocysteine | cytosol | 2.1.1.43 | B578_RS49925 | -
SDPDS: succinyl-diaminopimelate desuccinylase | H2O + N-Succinyl-LL-2,6-diaminoheptanedioate -> LL-2,6-Diaminoheptanedioate + Succinate | cytosol | 3.5.1.18 | 1218150.3.2564.peg | -

Genes: WP_000972957.1, 1218150.3.9.peg, 1218150.3.2570.peg, WP_000799940.1, WP_001289141.1, B578_RS44425, WP_000412195.1, B578_RS36930, WP_000045268.1, 1218150.3.3963_17.peg, 1218150.3.2276_21.peg, B578_RS41820, WP_001160671.1, B578_RS49925, B578_RS34180, WP_001278579.1, WP_000978690.1, B578_RS47800, B578_RS31995, B578_RS41650, B578_RS50480, 1218150.3.2564.peg, 1218150.3.3486_8.peg, 1218150.3.174.peg